iSM517 (mathomics/ecosystem): Glutamate metabolism
Organism: an organism or community that the file does not name
4 reactions and 7 genes.
The model file names no subsystems; reactions are grouped by the subsystem or pathway that their identifiers have in BiGG, VMH, KEGG or MetaCyc, so a group may be only a fragment of its pathway.

1. cut_Glutamine synthetase, EC 6.3.1.2
   cut_L-Glutamate + cut_ATP + cut_Ammonium -> cut_ADP + cut_Phosphate + cut_L-Glutamine + cut_H+  (cytosol)
   Genes: B471_RS0113160 or B471_RS0118305 or B471_RS0117560 or B471_RS0113155

2. cut_Glutamate synthase (NADPH), EC 1.4.1.13
   cut_2-Oxoglutarate + cut_Nicotinamide adenine dinucleotide phosphate - reduced + cut_L-Glutamine + cut_H+ -> cut_Nicotinamide adenine dinucleotide phosphate + 2 cut_L-Glutamate  (cytosol)
   Genes: B471_RS0109970 and B471_RS0103585

3. cut_Glutamate dehydrogenase (NADP), EC 1.4.1.13, 1.4.1.3, 1.4.1.4
   cut_Nicotinamide adenine dinucleotide phosphate + cut_H2O + cut_L-Glutamate <-> cut_2-Oxoglutarate + cut_Nicotinamide adenine dinucleotide phosphate - reduced + cut_Ammonium + cut_H+  (cytosol)
   Genes: B471_RS0108910

4. cut_Glutamate dehydrogenase  NAD, EC 1.4.1.2, 1.4.1.3, 1.4.1.4
   cut_H2O + cut_Nicotinamide adenine dinucleotide + cut_L-Glutamate -> cut_2-Oxoglutarate + cut_Nicotinamide adenine dinucleotide - reduced + cut_Ammonium + cut_H+  (cytosol)
   Genes: B471_RS0108910